AGORA2 Clostridium botulinum H04402 065: Xenobiotics metabolism
Organism: Clostridium botulinum H04402 065
37 reactions and 28 genes.

1. 5-Amino-4-imidazole carboxylate synthase (AIZLCS)
   5-Aminoimidazole + Carbon dioxide ⇌ 4-Amino-5-imidazolecarboxylic acid + proton  (cytosol)
   Genes: WP_014520346.1

2. alcophosphamide:NAD+ oxidoreductase (APOR)
   Aldophosphamide + proton + Nicotinamide adenine dinucleotide - reduced ⇌ Alcophosphamide + Nicotinamide adenine dinucleotide  (cytosol)
   Genes: WP_014521000.1 or WP_014520535.1 or H04402_RS01885

3. 2-carboxybenzaldehyde dehydrogenase (CBZALDDH)
   Water + Nicotinamide adenine dinucleotide + o-Formylbenzoic acid ⇌ 2 proton + Nicotinamide adenine dinucleotide - reduced + Phthalate  (cytosol)
   Genes: WP_014521784.1 or H04402_RS15695

4. cis-1,2-dihydronaphthalene-1,2-diol:NAD+ 1,2-oxidoreductase (CDHNDOR)
   cis-1,2-Dihydroxy-1,2-dihydro-8-methylnaphthalene + Nicotinamide adenine dinucleotide ⇌ 1,2-Dihydroxy-8-methylnaphthalene + proton + Nicotinamide adenine dinucleotide - reduced  (cytosol)
   Genes: WP_014521035.1

5. Cyclohexylamine:oxygen oxidoreductase (deaminating) (CHAOR)
   Cyclohexylamine + Water + O2 → Cyclohexanone + Hydrogen peroxide + Ammonium  (cytosol)
   Genes: WP_014520545.1 or H04402_RS07535

6. 3-Carboxy-2-hydroxymuconate semialdehyde decarboxylase (CHMSADC)
   2-Hydroxymuconate semialdehyde + Carbon dioxide ⇌ 3-Carboxy-2-hydroxymuconate semialdehyde + proton  (cytosol)
   Genes: WP_014520346.1

7. cis-1,2-dihydronaphthalene-1,2-diol:NAD+ 1,2-oxidoreductase (CISDHNDOR)
   cis-1,2-Dihydroxy-1,2-dihydro-7-hydroxymethylnaphthalene + Nicotinamide adenine dinucleotide ⇌ 1,2-Dihydroxy-7-hydroxymethylnaphthalene + proton + Nicotinamide adenine dinucleotide - reduced  (cytosol)
   Genes: WP_014521035.1

8. cis-1,2-dihydronaphthalene-1,2-diol:NAD+ 1,2-oxidoreductase (CISDHNOR)
   cis-1,2-Dihydronaphthalene-1,2-diol + Nicotinamide adenine dinucleotide ⇌ Naphthalene-1,2-Diol + proton + Nicotinamide adenine dinucleotide - reduced  (cytosol)
   Genes: WP_014521035.1

9. Bis(4-chlorophenyl)methane carboxylase (CLPMC)
   Bis(4-chlorophenyl)methane + Carbon dioxide ⇌ Bis(4-chlorophenyl)acetate + proton  (cytosol)
   Genes: WP_014520346.1

10. cis-3-Chloro-2-propene-1-ol:NAD+ oxidoreductase (CLPOR)
   cis-3-Chloro-2-propene-1-ol + Nicotinamide adenine dinucleotide ⇌ cis-3-Chloroallyl aldehyde + proton + Nicotinamide adenine dinucleotide - reduced  (cytosol)
   Genes: H04402_RS01885 or WP_014521000.1 or WP_014520535.1

11. Cyromazine hydrolase (CMZNH)
   Cyclopropylmelamine + Water + proton ⇌ N-Cyclopropylammeline + Ammonium  (cytosol)
   Genes: H04402_RS00860

12. N-Cyclopropylammeline Hydrolase (CPAMLNH)
   N-Cyclopropylammeline + Water + proton ⇌ N-Cyclopropylammelide + Ammonium  (cytosol)
   Genes: H04402_RS00860

13. N-Cyclopropylammelide Hydrolase (CPALDH)
   N-Cyclopropylammelide + Water + proton ⇌ Cyanuric acid + Cyclopropylamine  (cytosol)
   Genes: H04402_RS00860

14. citalopram aldehyde:oxygen oxidoreductase (CPALDOR)
   Citalopram aldehyde + Water + O2 → Citalopram propionic acid + Hydrogen peroxide + proton  (cytosol)
   Genes: WP_014521573.1 or WP_014519566.1

15. Dichloromethane chloride-lyase (chloride-hydrolysing) (DCMTHCL)
   Dichloromethane + Water ⇌ 2 Hydrochloric Acid + formaldehyde  (cytosol)
   Genes: H04402_RS01095 or WP_014519522.1

16. formaldehyde:NAD+ oxidoreductase (mycothiol-formylating) (FALDOR)
   formaldehyde + Mycothiol + Nicotinamide adenine dinucleotide ⇌ proton + Nicotinamide adenine dinucleotide - reduced + S-Formylmycothiol  (cytosol)
   Genes: WP_014521784.1 or H04402_RS15695

17. 5,6-dihydro-5-fluorouracil amidohydrolase (DHFUAH)
   5,6-Dihydro-5-fluorouracil + Water ⇌ alpha-Fluoro-beta-ureidopropionic acid + proton  (cytosol)
   Genes: H04402_RS01680

18. 5-deoxy-5-fluorocytidine aminohydrolase (DOFCAH)
   5-Deoxy-5-fluorocytidine + Water + proton ⇌ 5-Deoxy-5-fluorouridine + Ammonium  (cytosol)
   Genes: H04402_RS06155

19. 5-fluorouridine monophosphate:diphosphate phospho-alpha-D-ribosyl-transferase (FUMNPRT)
   5-Fluorouracil + proton + 5-Phospho-alpha-D-ribose 1-diphosphate ⇌ 5-Fluorouridine monophosphate + Diphosphate  (cytosol)
   Genes: H04402_RS14585 or WP_050926834.1 or H04402_RS14420 or WP_014521629.1

20. 2-hydroxybiphenyl-2-sulfinate sulfohydrolase (HBPSSH)
   Water + 2-(2-Hydroxyphenyl)benzenesulfinate ⇌ 2-Hydroxybiphenyl + proton + Sulfite  (cytosol)
   Genes: WP_014520660.1

21. 2-Hydroxyisophthalate Decarboxylase (HIPDC)
   proton + 2-Hydroxy-1,3-benzenedicarboxylic acid ⇌ Carbon dioxide + Salicylic acid, o-Hydroxybenzoic acid  (cytosol)
   Genes: WP_014520346.1

22. Trichloroethanol:NAD+ Oxidoreductase (HMR_7038), EC 1.1.1.1
   Chloral Hydrate + proton + Nicotinamide adenine dinucleotide - reduced → Trichloroethanol + Water + Nicotinamide adenine dinucleotide  (cytosol)
   Genes: WP_014520535.1 or WP_014521000.1 or H04402_RS01885

23. 4-Hydroxymethylsalicylaldehyde: NAD+ Oxidoreductase (HMSALDOR)
   2-Hydroxy-4-hydroxymethyl-benzaldehyde + Water + Nicotinamide adenine dinucleotide ⇌ 4-Hydroxymethylsalicylate + 2 proton + Nicotinamide adenine dinucleotide - reduced  (cytosol)
   Genes: H04402_RS15695 or WP_014521784.1

24. 1-Hydroxy-2-naphthaldehyde: NAD+ Oxidoreductase (HNALDOR)
   1-Hydroxy-2-naphthaldehyde + Water + Nicotinamide adenine dinucleotide ⇌ 1-Hydroxy-2-naphthoate + 2 proton + Nicotinamide adenine dinucleotide - reduced  (cytosol)
   Genes: WP_014521784.1 or H04402_RS15695

25. 4-hydroxy-5-phenyltetrahydro-1,3-oxazin-2-one:NAD+ oxidoreductase (HPTHOOR)
   4-Hydroxy-5-phenyltetrahydro-1,3-oxazin-2-one + Nicotinamide adenine dinucleotide ⇌ 5-Phenyl-1,3-oxazinane-2,4-dione + proton + Nicotinamide adenine dinucleotide - reduced  (cytosol)
   Genes: WP_014521000.1 or WP_014520535.1 or H04402_RS01885

26. Isopenicillin N epimerase?è (IPNE)
   Isopenicillin N ⇌ Penicillin N  (cytosol)
   Genes: H04402_RS12205 or WP_003393245.1

27. ATP:5-methyldeoxycytidine-5-phosphate phosphotransferase (MDOCPPT)
   ATP + Deoxy-5-methylcytidylate ⇌ 5-Methyldeoxycytidine diphosphate + ADP  (cytosol)
   Genes: WP_014521257.1

28. 3-Methylsalicylaldehyde: NAD+ Oxidoreductase (MSALDOR)
   Water + 2-Hydroxy-3-methylbenzaldehyde + Nicotinamide adenine dinucleotide ⇌ 3-Methylsalicylate + 2 proton + Nicotinamide adenine dinucleotide - reduced  (cytosol)
   Genes: H04402_RS15695 or WP_014521784.1

29. 1-Naphthaldehyde: NAD+ Oxidoreductase (NPTHALDOR)
   1-Naphthaldehyde + Water + Nicotinamide adenine dinucleotide ⇌ alpha-Naphthoic acid + 2 proton + Nicotinamide adenine dinucleotide - reduced  (cytosol)
   Genes: H04402_RS15695 or WP_014521784.1

30. 2-Naphthaldehyde: NAD+ Oxidoreductase (NPTHLTOR)
   2-Naphthaldehyde + Water + Nicotinamide adenine dinucleotide ⇌ beta-Naphthoic acid + 2 proton + Nicotinamide adenine dinucleotide - reduced  (cytosol)
   Genes: H04402_RS15695 or WP_014521784.1

31. Penicillin hydrolase (PCNH)
   Water + Penicillin ⇌ proton + Penicilloic acid  (cytosol)
   Genes: H04402_RS01680

32. Penicillin G Hydrolase (PNCLNH)
   Water + Penicillin G → Benzylpenicilloic acid + proton  (cytosol)
   Genes: H04402_RS01680

33. 2-phenyl-1,3-propanediol monocarbamate:NAD+ oxidoreductase (PPDMCOR)
   2-Phenyl-1,3-propanediol monocarbamate + Nicotinamide adenine dinucleotide ⇌ 3-Carbamoyl-2-phenylpropionaldehyde + proton + Nicotinamide adenine dinucleotide - reduced  (cytosol)
   Genes: H04402_RS01885 or WP_014521000.1 or WP_014520535.1

34. Styrene-oxide isomerase (SOI)
   Styrene oxide ⇌ phenylacetaldehyde  (cytosol)
   Genes: WP_014520152.1

35. trans-3-Chloro-2-propene-1-ol:NAD+ oxidoreductase (TCLPOR)
   Nicotinamide adenine dinucleotide + trans-3-Chloro-2-propene-1-ol ⇌ proton + Nicotinamide adenine dinucleotide - reduced + trans-3-Chloroallyl aldehyde  (cytosol)
   Genes: H04402_RS01885 or WP_014520535.1 or WP_014521000.1

36. 6-thioinosine 5-monophosphate:NAD+ oxidoreductase (TIMNPOR)
   6-Thioinosine 5-monophosphate + Water + Nicotinamide adenine dinucleotide ⇌ 6-Thioxanthine 5-monophosphate + proton + Nicotinamide adenine dinucleotide - reduced  (cytosol)
   Genes: WP_014521879.1

37. ATP:viomycin O-phosphotransferase (VMCNPT)
   ATP + Viomycin ⇌ ADP + proton + O-Phosphoviomycin  (cytosol)
   Genes: WP_003358036.1 or H04402_RS14750

Genes: WP_014520346.1, WP_014521000.1, WP_014520535.1, H04402_RS01885, WP_014521784.1, H04402_RS15695, WP_014521035.1, WP_014520545.1, H04402_RS07535, H04402_RS00860, WP_014521573.1, WP_014519566.1, H04402_RS01095, WP_014519522.1, H04402_RS01680, H04402_RS06155, H04402_RS14585, WP_050926834.1, H04402_RS14420, WP_014521629.1, WP_014520660.1, H04402_RS12205, WP_003393245.1, WP_014521257.1, WP_014520152.1, WP_014521879.1, WP_003358036.1, H04402_RS14750